# Atrazine degradation - Cupriavidus sp. DF5525
KEGG pathway cupd00791
Organism: Cupriavidus sp. DF5525 (Prokaryotes > Bacteria > Betaproteobacteria > Cupriavidus)
Derived from the reference map by orthology, which does not show that the pathway is active here.
Only part of this genome's gene assignments is listed here.
Class: Metabolism > Xenobiotics biodegradation and metabolism

Reactions:
Urea => CO2. Urea + H2O <=> CO2 + 2 Ammonia (R00131, EC 3.5.1.5). Catalysed by urease subunit alpha: ureC (ABNX08_005145).
Urea => HCO3-. Urea + 2 H2O <=> HCO3- + 2 Ammonia (R13420, EC 3.5.1.5). Catalysed by urease subunit alpha: ureC.
